Glyoxylate and dicarboxylate metabolism in Enterococcus faecium E1162
Subsystem of AGORA2 Enterococcus faecium E1162, a genome-scale metabolic model of Enterococcus faecium E1162, version 2.01. It holds 6 reactions and 8 genes.

1. Formamide hydro-lyase
   Formamide <-> hydrogen cyanide + H2O  (cytosol)
   Genes: EFME1162_RS12365

2. Glycoaldehyde:CO2 ligase, EC 4.1.1.40
   CO2 + glycolaldehyde -> H+ + 3-hydroxypyruvate  (cytosol)
   Genes: EFME1162_RS12270 or WP_002296337.1

3. lacaldehyde reductase (S-propane-1,2-diol forming), EC 1.1.1.77
   H+ + (S)-lactaldehyde + NADH <-> (S)-propane-1,2-diol + NAD+  (cytosol)
   Genes: (EFME1162_RS14230 or WP_002288246.1) or (WP_002288246.1 or EFME1162_RS14230)

4. Phosphoglycolate Phosphatase, EC 3.1.3.18
   2-phosphonatoglycolate(3-) + H2O -> glycolate + phosphate  (cytosol)
   Genes: E6A31_RS07365

5. tartronate semialdehyde reductase irreversible
   2-Hydroxy-3-oxopropanoate + H+ + NADH -> D-glycerate + NAD+  (cytosol)
   Genes: (E6A31_RS04250 or EFME1162_RS18800) or (EFME1162_RS18800 or E6A31_RS04250)

6. tartronate semialdehyde reductase, NADP, EC 1.1.1.60
   2-Hydroxy-3-oxopropanoate + H+ + NADPH <-> D-glycerate + NADP+  (cytosol)
   Genes: (EFME1162_RS18800 or E6A31_RS04250) or (E6A31_RS04250 or EFME1162_RS18800)